# Metabolic pathways - Pantoea ananatis PA13 (part 3 of 10)
KEGG pathway paq01100
Organism: Pantoea ananatis PA13 (Prokaryotes > Bacteria > Enterobacteria > Pantoea)
The steps and any description are KEGG's general ones. This genome's genes are matched to them by orthology.

Riboflavin biosynthesis, plants and bacteria, GTP => riboflavin/FMN/FAD (module M00125, complete in this genome):
6. 5-Amino-6-(1-D-ribitylamino)uracil + L-3,4-Dihydroxybutan-2-one 4-phosphate <=> 6,7-Dimethyl-8-(D-ribityl)lumazine. 5-Amino-6-(1-D-ribitylamino)uracil + L-3,4-Dihydroxybutan-2-one 4-phosphate <=> 6,7-Dimethyl-8-(D-ribityl)lumazine + 2 H2O + Orthophosphate (R04457, EC 2.5.1.78). Catalysed by 6,7-dimethyl-8-ribityllumazine synthase: PAGR_g3235, PAGR_p062.
7. 6,7-Dimethyl-8-(D-ribityl)lumazine <=> Riboflavin. 2 6,7-Dimethyl-8-(D-ribityl)lumazine <=> Riboflavin + 5-Amino-6-(1-D-ribitylamino)uracil (R00066, EC 2.5.1.9). Catalysed by riboflavin synthase: PAGR_g2384.
8. Riboflavin <=> FMN. ATP + Riboflavin <=> ADP + FMN (R00549, EC 2.7.1.26). Catalysed by riboflavin kinase / FMN adenylyltransferase: PAGR_g3530.
9. FMN <=> FAD. ATP + FMN <=> Diphosphate + FAD (R00161, EC 2.7.7.2). Catalysed by riboflavin kinase / FMN adenylyltransferase: PAGR_g3530.

Ubiquinone biosynthesis, prokaryotes, chorismate (+ polyprenyl-PP) => ubiquinol (module M00117, complete in this genome):
1. Chorismate <=> 4-Hydroxybenzoate. 4-Hydroxybenzoate + Pyruvate <=> Chorismate (R01302, EC 4.1.3.40). Catalysed by chorismate lyase: PAGR_g4023.
2. 4-Hydroxybenzoate + all-trans-Polyprenyl diphosphate <=> 4-Hydroxy-3-polyprenylbenzoate. all-trans-Polyprenyl diphosphate + 4-Hydroxybenzoate <=> 4-Hydroxy-3-polyprenylbenzoate + Diphosphate (R05000, EC 2.5.1.39). Catalysed by 4-hydroxybenzoate polyprenyltransferase: PAGR_g4022.
3. 4-Hydroxy-3-polyprenylbenzoate <=> 2-Polyprenylphenol. 2-Polyprenylphenol + CO2 <=> 4-Hydroxy-3-polyprenylbenzoate (R04985, EC 4.1.1.98). Catalysed by 4-hydroxy-3-polyprenylbenzoate decarboxylase: PAGR_g4080; flavin prenyltransferase: PAGR_g1364, PAGR_g2512.
4. 2-Polyprenylphenol <=> 2-Polyprenyl-6-hydroxyphenol. 2-Polyprenylphenol + NADPH + H+ + Oxygen <=> 2-Polyprenyl-6-hydroxyphenol + NADP+ + H2O (R08768, EC 1.14.13.240). Catalysed by 2-polyprenylphenol 6-hydroxylase: PAGR_g0892.
5. 2-Polyprenyl-6-hydroxyphenol <=> 2-Polyprenyl-6-methoxyphenol. 2-Polyprenyl-6-hydroxyphenol + S-Adenosyl-L-methionine <=> 2-Polyprenyl-6-methoxyphenol + S-Adenosyl-L-homocysteine (R08769, EC 2.1.1.222). Catalysed by 2-polyprenyl-6-hydroxyphenyl methylase / 3-demethylubiquinone-9 3-methyltransferase: PAGR_g1413.
6. 2-Polyprenyl-6-methoxyphenol <=> 2-Methoxy-6-all-trans-polyprenyl-1,4-benzoquinol. 2-Polyprenyl-6-methoxyphenol + Oxygen <=> 2-Methoxy-6-all-trans-polyprenyl-1,4-benzoquinol + H2O (R12658, EC 1.14.13.-). Catalysed by 2-octaprenyl-6-methoxyphenol hydroxylase: PAGR_g0891.
7. 2-Methoxy-6-all-trans-polyprenyl-1,4-benzoquinol <=> 5-Methoxy-2-methyl-3-(all-trans-polyprenyl)benzene-1,4-diol. S-Adenosyl-L-methionine + 2-Methoxy-6-all-trans-polyprenyl-1,4-benzoquinol <=> S-Adenosyl-L-homocysteine + 5-Methoxy-2-methyl-3-(all-trans-polyprenyl)benzene-1,4-diol (R09737, EC 2.1.1.201). Catalysed by demethylmenaquinone methyltransferase / 2-methoxy-6-polyprenyl-1,4-benzoquinol methylase: PAGR_g4088.
8. 5-Methoxy-2-methyl-3-(all-trans-polyprenyl)benzene-1,4-diol <=> 3-Demethylubiquinol. 5-Methoxy-2-methyl-3-(all-trans-polyprenyl)benzene-1,4-diol + Reduced acceptor + Oxygen <=> 3-Demethylubiquinol + Acceptor + H2O (R12067, EC 1.14.99.60). Catalysed by 3-demethoxyubiquinol 3-hydroxylase: PAGR_g3017.
9. 3-Demethylubiquinol <=> Ubiquinol. S-Adenosyl-L-methionine + 3-Demethylubiquinol <=> S-Adenosyl-L-homocysteine + Ubiquinol (R12657, EC 2.1.1.64). Catalysed by 2-polyprenyl-6-hydroxyphenyl methylase / 3-demethylubiquinone-9 3-methyltransferase: PAGR_g1413.

C5 isoprenoid biosynthesis, non-mevalonate pathway (module M00096, complete in this genome):
1. D-Glyceraldehyde 3-phosphate + Pyruvate <=> 1-Deoxy-D-xylulose 5-phosphate. Pyruvate + D-Glyceraldehyde 3-phosphate <=> 1-Deoxy-D-xylulose 5-phosphate + CO2 (R05636, EC 2.2.1.7). Catalysed by 1-deoxy-D-xylulose-5-phosphate synthase: PAGR_g3230.
2. 1-Deoxy-D-xylulose 5-phosphate <=> 2-C-Methyl-D-erythritol 4-phosphate. 2-C-Methyl-D-erythritol 4-phosphate + NADP+ <=> 1-Deoxy-D-xylulose 5-phosphate + NADPH + H+ (R05688, EC 1.1.1.267). Catalysed by 1-deoxy-D-xylulose-5-phosphate reductoisomerase: PAGR_g3402.
3. 2-C-Methyl-D-erythritol 4-phosphate <=> 4-(Cytidine 5'-diphospho)-2-C-methyl-D-erythritol. 2-C-Methyl-D-erythritol 4-phosphate + CTP <=> 4-(Cytidine 5'-diphospho)-2-C-methyl-D-erythritol + Diphosphate (R05633, EC 2.7.7.60). Catalysed by 2-C-methyl-D-erythritol 4-phosphate cytidylyltransferase: PAGR_g0987.
4. 4-(Cytidine 5'-diphospho)-2-C-methyl-D-erythritol <=> 2-Phospho-4-(cytidine 5'-diphospho)-2-C-methyl-D-erythritol. 4-(Cytidine 5'-diphospho)-2-C-methyl-D-erythritol + ATP <=> 2-Phospho-4-(cytidine 5'-diphospho)-2-C-methyl-D-erythritol + ADP (R05634, EC 2.7.1.148). Catalysed by 4-diphosphocytidyl-2-C-methyl-D-erythritol kinase: PAGR_g2468.
5. 2-Phospho-4-(cytidine 5'-diphospho)-2-C-methyl-D-erythritol <=> 2-C-Methyl-D-erythritol 2,4-cyclodiphosphate. 2-Phospho-4-(cytidine 5'-diphospho)-2-C-methyl-D-erythritol <=> 2-C-Methyl-D-erythritol 2,4-cyclodiphosphate + CMP (R05637, EC 4.6.1.12). Catalysed by 2-C-methyl-D-erythritol 2,4-cyclodiphosphate synthase: PAGR_g0988.
6. 2-C-Methyl-D-erythritol 2,4-cyclodiphosphate <=> 1-Hydroxy-2-methyl-2-butenyl 4-diphosphate. 2-C-Methyl-D-erythritol 2,4-cyclodiphosphate + 2 Reduced ferredoxin <=> 1-Hydroxy-2-methyl-2-butenyl 4-diphosphate + H2O + 2 Oxidized ferredoxin (R08689, EC 1.17.7.1). Catalysed by (E)-4-hydroxy-3-methylbut-2-enyl-diphosphate synthase: PAGR_g1168. Alternatively: 1-Hydroxy-2-methyl-2-butenyl 4-diphosphate + H2O + Oxidized flavodoxin <=> 2-C-Methyl-D-erythritol 2,4-cyclodiphosphate + Reduced flavodoxin (R10859, EC 1.17.7.3). Catalysed by (E)-4-hydroxy-3-methylbut-2-enyl-diphosphate synthase: PAGR_g1168.
7. 1-Hydroxy-2-methyl-2-butenyl 4-diphosphate <=> Isopentenyl diphosphate. 1-Hydroxy-2-methyl-2-butenyl 4-diphosphate + 2 Reduced ferredoxin + 2 H+ <=> Isopentenyl diphosphate + 2 Oxidized ferredoxin + H2O (R05884, EC 1.17.7.4). Catalysed by 4-hydroxy-3-methylbut-2-en-1-yl diphosphate reductase: PAGR_g3526.
8. Isopentenyl diphosphate <=> Dimethylallyl diphosphate (R01123, EC 5.3.3.2). Catalysed by isopentenyl-diphosphate Delta-isomerase: PAGR_g2908.

Deoxyribonucleotide biosynthesis, ADP/GDP/CDP/UDP => dATP/dGTP/dCTP/dUTP (module M00053, complete in this genome):
1. ADP <=> dADP. dADP + Thioredoxin disulfide + H2O <=> Thioredoxin + ADP (R02017, EC 1.17.4.1). Catalysed by ribonucleoside-diphosphate reductase alpha chain: PAGR_g1044, PAGR_g1412; ribonucleoside-diphosphate reductase beta chain: PAGR_g1043, PAGR_g1411.
2. dADP <=> dATP. ATP + dADP <=> ADP + dATP (R01137, EC 2.7.4.6). Catalysed by nucleoside-diphosphate kinase: PAGR_g1164.
3. New starting compound: GDP <=> dGDP. dGDP + Thioredoxin disulfide + H2O <=> GDP + Thioredoxin (R02019, EC 1.17.4.1). Catalysed by ribonucleoside-diphosphate reductase alpha chain: PAGR_g1044, PAGR_g1412; ribonucleoside-diphosphate reductase beta chain: PAGR_g1043, PAGR_g1411.
4. dGDP <=> dGTP. ATP + dGDP <=> ADP + dGTP (R01857, EC 2.7.4.6). Catalysed by nucleoside-diphosphate kinase: PAGR_g1164.
5. New starting compound: CDP <=> dCDP. dCDP + Thioredoxin disulfide + H2O <=> Thioredoxin + CDP (R02024, EC 1.17.4.1). Catalysed by ribonucleoside-diphosphate reductase alpha chain: PAGR_g1044, PAGR_g1412; ribonucleoside-diphosphate reductase beta chain: PAGR_g1043, PAGR_g1411.
6. dCDP <=> dCTP. ATP + dCDP <=> ADP + dCTP (R02326, EC 2.7.4.6). Catalysed by nucleoside-diphosphate kinase: PAGR_g1164.
7. New starting compound: UDP <=> dUDP. dUDP + Thioredoxin disulfide + H2O <=> Thioredoxin + UDP (R02018, EC 1.17.4.1). Catalysed by ribonucleoside-diphosphate reductase alpha chain: PAGR_g1044, PAGR_g1412; ribonucleoside-diphosphate reductase beta chain: PAGR_g1043, PAGR_g1411.
8. dUDP <=> dUTP. ATP + dUDP <=> ADP + dUTP (R02331, EC 2.7.4.6). Catalysed by nucleoside-diphosphate kinase: PAGR_g1164.

Gluconeogenesis, oxaloacetate => fructose-6P (module M00003, complete in this genome):
1. Oxaloacetate <=> Phosphoenolpyruvate. ATP + Oxaloacetate <=> ADP + Phosphoenolpyruvate + CO2 (R00341, EC 4.1.1.49). Catalysed by phosphoenolpyruvate carboxykinase (ATP): PAGR_g0354.
2. Phosphoenolpyruvate <=> 2-Phospho-D-glycerate. Reaction R00658 (PAGR_g0960, PAGR_g3810), as in step 9 of module M00001.
3. 2-Phospho-D-glycerate <=> 3-Phospho-D-glycerate. Reaction R01518 (PAGR_g2959, PAGR_g3811, PAGR_g3547), as in step 8 of module M00001.
4. 3-Phospho-D-glycerate <=> 3-Phospho-D-glyceroyl phosphate. Reaction R01512 (PAGR_g0878), as in step 7 of module M00001.
5. 3-Phospho-D-glyceroyl phosphate <=> D-Glyceraldehyde 3-phosphate. Reaction R01061 (PAGR_g1985), as in step 6 of module M00001.
6. D-Glyceraldehyde 3-phosphate <=> Glycerone phosphate. Reaction R01015 (PAGR_g0167), as in step 5 of module M00001.
7. Glycerone phosphate + D-Glyceraldehyde 3-phosphate <=> D-Fructose 1,6-bisphosphate. Reaction R01068 (PAGR_g0612, PAGR_g0714, PAGR_g0715, PAGR_g0879, PAGR_g1648, PAGR_g2244), as in step 4 of module M00001.
8. D-Fructose 1,6-bisphosphate <=> D-Fructose 6-phosphate. D-Fructose 1,6-bisphosphate + H2O <=> D-Fructose 6-phosphate + Orthophosphate (R00762, EC 3.1.3.11). Catalysed by fructose-1,6-bisphosphatase II: PAGR_g0171; fructose-1,6-bisphosphatase I: PAGR_g0529.

Siroheme biosynthesis, glutamyl-tRNA => siroheme (module M00846, complete in this genome):
1. L-Glutamyl-tRNA(Glu) <=> (S)-4-Amino-5-oxopentanoate. Reaction R04109 (PAGR_g2466), as in step 2 of module M00121.
2. (S)-4-Amino-5-oxopentanoate <=> 5-Aminolevulinate. Reaction R02272 (PAGR_g3419), as in step 3 of module M00121.
3. 5-Aminolevulinate <=> Porphobilinogen. Reaction R00036 (PAGR_g0284), as in step 4 of module M00121.
4. Porphobilinogen <=> Hydroxymethylbilane. Reaction R00084 (PAGR_g4116), as in step 5 of module M00121.
5. Hydroxymethylbilane <=> Uroporphyrinogen III. Reaction R03165 (PAGR_g4117), as in step 6 of module M00121.
6. Uroporphyrinogen III <=> Precorrin 2. 2 S-Adenosyl-L-methionine + Uroporphyrinogen III <=> 2 S-Adenosyl-L-homocysteine + Precorrin 2 (R03194, EC 2.1.1.107). Catalysed by uroporphyrin-III C-methyltransferase / precorrin-2 dehydrogenase / sirohydrochlorin ferrochelatase: PAGR_g0981; uroporphyrin-III C-methyltransferase: PAGR_g2443; uroporphyrin-III C-methyltransferase: PAGR_g4118.
7. Precorrin 2 <=> Sirohydrochlorin. Precorrin 2 + NAD+ <=> Sirohydrochlorin + NADH + H+ (R03947, EC 1.3.1.76). Catalysed by uroporphyrin-III C-methyltransferase / precorrin-2 dehydrogenase / sirohydrochlorin ferrochelatase: PAGR_g0981.
8. Sirohydrochlorin <=> Siroheme. Siroheme + 2 H+ <=> Fe2+ + Sirohydrochlorin (R02864, EC 4.99.1.4). Catalysed by uroporphyrin-III C-methyltransferase / precorrin-2 dehydrogenase / sirohydrochlorin ferrochelatase: PAGR_g0981.

Ubiquinone biosynthesis, O2-independent, prokaryotes, chorismate (+ polyprenyl-PP) => ubiquinol (module M00989, complete in this genome):
1. Chorismate <=> 4-Hydroxybenzoate. Reaction R01302 (PAGR_g4023), as in step 1 of module M00117.
2. 4-Hydroxybenzoate + all-trans-Polyprenyl diphosphate <=> 4-Hydroxy-3-polyprenylbenzoate. Reaction R05000 (PAGR_g4022), as in step 2 of module M00117.
3. 4-Hydroxy-3-polyprenylbenzoate <=> 2-Polyprenylphenol. Reaction R04985 (PAGR_g4080, PAGR_g1364, PAGR_g2512), as in step 3 of module M00117.
4. 2-Polyprenylphenol <=> 2-Polyprenyl-6-hydroxyphenol. 2-Polyprenylphenol + Prephenate + Acceptor <=> 2-Polyprenyl-6-hydroxyphenol + Phenylpyruvate + CO2 + Reduced acceptor (R13439, EC 1.97.1.15). Catalysed by 2-(all-trans-polyprenyl)phenol 6-hydroxylase (prephenate) UbiU: PAGR_g3712; 2-(all-trans-polyprenyl)phenol 6-hydroxylase (prephenate) UbiV: PAGR_g3713.
5. 2-Polyprenyl-6-hydroxyphenol <=> 2-Polyprenyl-6-methoxyphenol. Reaction R08769 (PAGR_g1413), as in step 5 of module M00117.
6. 2-Polyprenyl-6-methoxyphenol <=> 2-Methoxy-6-all-trans-polyprenyl-1,4-benzoquinol. 2-Polyprenyl-6-methoxyphenol + Prephenate + Acceptor <=> 2-Methoxy-6-all-trans-polyprenyl-1,4-benzoquinol + Phenylpyruvate + CO2 + Reduced acceptor (R13440, EC 1.97.1.15). Catalysed by 2-(all-trans-polyprenyl)phenol 6-hydroxylase (prephenate) UbiU: PAGR_g3712; 2-(all-trans-polyprenyl)phenol 6-hydroxylase (prephenate) UbiV: PAGR_g3713.
7. 2-Methoxy-6-all-trans-polyprenyl-1,4-benzoquinol <=> 5-Methoxy-2-methyl-3-(all-trans-polyprenyl)benzene-1,4-diol. Reaction R09737 (PAGR_g4088), as in step 7 of module M00117.
8. 5-Methoxy-2-methyl-3-(all-trans-polyprenyl)benzene-1,4-diol <=> 3-Demethylubiquinol. 5-Methoxy-2-methyl-3-(all-trans-polyprenyl)benzene-1,4-diol + Prephenate + Acceptor <=> 3-Demethylubiquinol + Phenylpyruvate + CO2 + Reduced acceptor (R13441, EC 1.97.1.15). Catalysed by 2-(all-trans-polyprenyl)phenol 6-hydroxylase (prephenate) UbiU: PAGR_g3712; 2-(all-trans-polyprenyl)phenol 6-hydroxylase (prephenate) UbiV: PAGR_g3713.
9. 3-Demethylubiquinol <=> Ubiquinol. Reaction R12657 (PAGR_g1413), as in step 9 of module M00117.

PreQ1 biosynthesis, GTP => 7-Aminomethyl-7-deazaguanine (module M00988, complete in this genome):
1. GTP <=> Formamidopyrimidine nucleoside triphosphate. Reaction R00428 (PAGR_g1485), as in step 1 of module M00126.
2. Formamidopyrimidine nucleoside triphosphate <=> 2,5-Diaminopyrimidine nucleoside triphosphate. Reaction R05046 (PAGR_g1485), as in step 2 of module M00126.
3. 2,5-Diaminopyrimidine nucleoside triphosphate <=> 2,5-Diamino-6-(5'-triphosphoryl-3',4'-trihydroxy-2'-oxopentyl)-amino-4-oxopyrimidine. Reaction R05048 (PAGR_g1485), as in step 3 of module M00126.
4. 2,5-Diamino-6-(5'-triphosphoryl-3',4'-trihydroxy-2'-oxopentyl)-amino-4-oxopyrimidine <=> 7,8-Dihydroneopterin 3'-triphosphate. Reaction R04639 (PAGR_g1485), as in step 4 of module M00126.
5. 7,8-Dihydroneopterin 3'-triphosphate <=> 6-Carboxy-5,6,7,8-tetrahydropterin. 7,8-Dihydroneopterin 3'-triphosphate + H2O <=> 6-Carboxy-5,6,7,8-tetrahydropterin + Acetaldehyde + Triphosphate (R09959, EC 4.1.2.50). Catalysed by 6-pyruvoyltetrahydropterin/6-carboxytetrahydropterin synthase: PAGR_g0967.
6. 6-Carboxy-5,6,7,8-tetrahydropterin <=> 7-Carboxy-7-carbaguanine. 6-Carboxy-5,6,7,8-tetrahydropterin <=> 7-Carboxy-7-carbaguanine + Ammonia (R10002, EC 4.3.99.3). Catalysed by 7-carboxy-7-deazaguanine synthase: PAGR_g0965.
7. 7-Carboxy-7-carbaguanine <=> 7-Cyano-7-carbaguanine. 2 ATP + Ammonia + 7-Carboxy-7-carbaguanine <=> 2 AMP + 2 Diphosphate + 7-Cyano-7-carbaguanine (R09978, EC 6.3.4.20). Catalysed by 7-cyano-7-deazaguanine synthase: PAGR_g3203.
8. 7-Cyano-7-carbaguanine <=> 7-Aminomethyl-7-carbaguanine. 7-Aminomethyl-7-carbaguanine + 2 NADP+ <=> 7-Cyano-7-carbaguanine + 2 NADPH + 2 H+ (R07605, EC 1.7.1.13). Catalysed by 7-cyano-7-deazaguanine reductase: PAGR_g0943.

Shikimate pathway, phosphoenolpyruvate + erythrose-4P => chorismate (module M00022, complete in this genome):
1. Phosphoenolpyruvate + D-Erythrose 4-phosphate <=> 2-Dehydro-3-deoxy-D-arabino-heptonate 7-phosphate. Phosphoenolpyruvate + D-Erythrose 4-phosphate + H2O <=> 2-Dehydro-3-deoxy-D-arabino-heptonate 7-phosphate + Orthophosphate (R01826, EC 2.5.1.54). Catalysed by 3-deoxy-7-phosphoheptulonate synthase: PAGR_g1018, PAGR_g2400, PAGR_g2960.
2. 2-Dehydro-3-deoxy-D-arabino-heptonate 7-phosphate <=> 3-Dehydroquinate. 2-Dehydro-3-deoxy-D-arabino-heptonate 7-phosphate <=> 3-Dehydroquinate + Orthophosphate (R03083, EC 4.2.3.4). Catalysed by 3-dehydroquinate synthase: PAGR_g0367.
3. 3-Dehydroquinate <=> 3-Dehydroshikimate. 3-Dehydroquinate <=> 3-Dehydroshikimate + H2O (R03084, EC 4.2.1.10). Catalysed by 3-dehydroquinate dehydratase I: PAGR_g3499; 3-dehydroquinate dehydratase II: PAGR_g0463.
4. 3-Dehydroshikimate <=> Shikimate. Shikimate + NADP+ <=> 3-Dehydroshikimate + NADPH + H+ (R02413, EC 1.1.1.25). Catalysed by shikimate dehydrogenase: PAGR_g0449.
5. Shikimate <=> Shikimate 3-phosphate. ATP + Shikimate <=> ADP + Shikimate 3-phosphate (R02412, EC 2.7.1.71). Catalysed by shikimate kinase: PAGR_g0366, PAGR_g3260.
6. Shikimate 3-phosphate <=> 5-O-(1-Carboxyvinyl)-3-phosphoshikimate. Phosphoenolpyruvate + Shikimate 3-phosphate <=> Orthophosphate + 5-O-(1-Carboxyvinyl)-3-phosphoshikimate (R03460, EC 2.5.1.19). Catalysed by 3-phosphoshikimate 1-carboxyvinyltransferase: PAGR_g2796.
7. 5-O-(1-Carboxyvinyl)-3-phosphoshikimate <=> Chorismate. 5-O-(1-Carboxyvinyl)-3-phosphoshikimate <=> Chorismate + Orthophosphate (R01714, EC 4.2.3.5). Catalysed by chorismate synthase: PAGR_g1339.

Pyridoxal phosphate biosynthesis, erythrose-4P => pyridoxal-P (module M00124, complete in this genome):
1. D-Erythrose 4-phosphate <=> 4-Phospho-D-erythronate. D-Erythrose 4-phosphate + NAD+ + H2O <=> 4-Phospho-D-erythronate + NADH + H+ (R01825, EC 1.2.1.72). Catalysed by D-erythrose 4-phosphate dehydrogenase: PAGR_g0877.
2. 4-Phospho-D-erythronate <=> 2-Oxo-3-hydroxy-4-phosphobutanoate. 4-Phospho-D-erythronate + NAD+ <=> 2-Oxo-3-hydroxy-4-phosphobutanoate + NADH + H+ (R04210, EC 1.1.1.290). Catalysed by erythronate-4-phosphate dehydrogenase: PAGR_g1355.
3. 2-Oxo-3-hydroxy-4-phosphobutanoate <=> O-Phospho-4-hydroxy-L-threonine. O-Phospho-4-hydroxy-L-threonine + 2-Oxoglutarate <=> 2-Oxo-3-hydroxy-4-phosphobutanoate + L-Glutamate (R05085, EC 2.6.1.52). Catalysed by phosphoserine aminotransferase: PAGR_g2797.
4. O-Phospho-4-hydroxy-L-threonine <=> 2-Amino-3-oxo-4-phosphonooxybutyrate. O-Phospho-4-hydroxy-L-threonine + NAD+ <=> 2-Amino-3-oxo-4-phosphonooxybutyrate + NADH + H+ (R05681, EC 1.1.1.262). Catalysed by 4-hydroxythreonine-4-phosphate dehydrogenase: PAGR_g3514.
5. 2-Amino-3-oxo-4-phosphonooxybutyrate <=> 3-Amino-2-oxopropyl phosphate. 2-Amino-3-oxo-4-phosphonooxybutyrate <=> 3-Amino-2-oxopropyl phosphate + CO2 (R07406, EC 1.1.1.262). Catalysed by 4-hydroxythreonine-4-phosphate dehydrogenase: PAGR_g3514.
6. 3-Amino-2-oxopropyl phosphate <=> Pyridoxine phosphate. 3-Amino-2-oxopropyl phosphate + 1-Deoxy-D-xylulose 5-phosphate <=> Pyridoxine phosphate + Orthophosphate + 2 H2O (R05838, EC 2.6.99.2). Catalysed by pyridoxine 5-phosphate synthase: PAGR_g1135.
7. Pyridoxine phosphate <=> Pyridoxal phosphate. Pyridoxine phosphate + Oxygen <=> Hydrogen peroxide + Pyridoxal phosphate (R00278, EC 1.4.3.5). Catalysed by pyridoxamine 5'-phosphate oxidase: PAGR_g2336.

UDP-MurNAc biosynthesis, Fru-6P => UDP-MurNAc (module M00995, complete in this genome):
1. D-Fructose 6-phosphate <=> D-Glucosamine 6-phosphate. L-Glutamine + D-Fructose 6-phosphate <=> L-Glutamate + D-Glucosamine 6-phosphate (R00768, EC 2.6.1.16). Catalysed by glutamine---fructose-6-phosphate transaminase (isomerizing): PAGR_g0060.
2. D-Glucosamine 6-phosphate <=> alpha-D-Glucosamine 1-phosphate. alpha-D-Glucosamine 1-phosphate <=> D-Glucosamine 6-phosphate (R02060, EC 5.4.2.10). Catalysed by phosphoglucosamine mutase: PAGR_g3725.
3. alpha-D-Glucosamine 1-phosphate <=> N-Acetyl-alpha-D-glucosamine 1-phosphate. Acetyl-CoA + alpha-D-Glucosamine 1-phosphate <=> CoA + N-Acetyl-alpha-D-glucosamine 1-phosphate (R05332, EC 2.3.1.157). Catalysed by bifunctional UDP-N-acetylglucosamine pyrophosphorylase / glucosamine-1-phosphate N-acetyltransferase: PAGR_g0061.
4. N-Acetyl-alpha-D-glucosamine 1-phosphate <=> UDP-N-acetyl-alpha-D-glucosamine. UTP + N-Acetyl-alpha-D-glucosamine 1-phosphate <=> Diphosphate + UDP-N-acetyl-alpha-D-glucosamine (R00416, EC 2.7.7.23). Catalysed by bifunctional UDP-N-acetylglucosamine pyrophosphorylase / glucosamine-1-phosphate N-acetyltransferase: PAGR_g0061.
5. UDP-N-acetyl-alpha-D-glucosamine <=> UDP-N-acetyl-3-(1-carboxyvinyl)-D-glucosamine. Phosphoenolpyruvate + UDP-N-acetyl-alpha-D-glucosamine <=> UDP-N-acetyl-3-(1-carboxyvinyl)-D-glucosamine + Orthophosphate (R00660, EC 2.5.1.7). Catalysed by UDP-N-acetylglucosamine 1-carboxyvinyltransferase: PAGR_g3739.
6. UDP-N-acetyl-3-(1-carboxyvinyl)-D-glucosamine <=> UDP-N-acetylmuramate. UDP-N-acetylmuramate + NAD+ <=> UDP-N-acetyl-3-(1-carboxyvinyl)-D-glucosamine + NADH + H+ (R03191, EC 1.3.1.98). Catalysed by UDP-N-acetylmuramate dehydrogenase: PAGR_g4072. Alternatively: UDP-N-acetylmuramate + NADP+ <=> UDP-N-acetyl-3-(1-carboxyvinyl)-D-glucosamine + NADPH + H+ (R03192, EC 1.3.1.98). Catalysed by UDP-N-acetylmuramate dehydrogenase: PAGR_g4072.

Tryptophan biosynthesis, chorismate => tryptophan (module M00023, complete in this genome):
1. Chorismate <=> Anthranilate. Chorismate + Ammonia <=> Anthranilate + Pyruvate + H2O (R00985, EC 4.1.3.27). Catalysed by anthranilate synthase component I: PAGR_g2029; anthranilate synthase component II: PAGR_g2028. Alternatively: Chorismate + L-Glutamine <=> Anthranilate + Pyruvate + L-Glutamate (R00986, EC 4.1.3.27). Catalysed by anthranilate synthase component I: PAGR_g2029; anthranilate synthase component II: PAGR_g2028.
2. Anthranilate <=> N-(5-Phospho-D-ribosyl)anthranilate. N-(5-Phospho-D-ribosyl)anthranilate + Diphosphate <=> Anthranilate + 5-Phospho-alpha-D-ribose 1-diphosphate (R01073, EC 2.4.2.18). Catalysed by anthranilate phosphoribosyltransferase: PAGR_g2027.
3. N-(5-Phospho-D-ribosyl)anthranilate <=> 1-(2-Carboxyphenylamino)-1-deoxy-D-ribulose 5-phosphate (R03509, EC 5.3.1.24). Catalysed by indole-3-glycerol phosphate synthase / phosphoribosylanthranilate isomerase: PAGR_g2026.
4. 1-(2-Carboxyphenylamino)-1-deoxy-D-ribulose 5-phosphate <=> Indoleglycerol phosphate. 1-(2-Carboxyphenylamino)-1-deoxy-D-ribulose 5-phosphate <=> Indoleglycerol phosphate + CO2 + H2O (R03508, EC 4.1.1.48). Catalysed by indole-3-glycerol phosphate synthase / phosphoribosylanthranilate isomerase: PAGR_g2026.
5. Indoleglycerol phosphate <=> L-Tryptophan. L-Serine + Indoleglycerol phosphate <=> L-Tryptophan + D-Glyceraldehyde 3-phosphate + H2O (R02722, EC 4.2.1.20). Catalysed by tryptophan synthase alpha chain: PAGR_g2024; tryptophan synthase beta chain: PAGR_g2025.

De novo pyrimidine biosynthesis, glutamine (+ PRPP) => UMP (module M00051, complete in this genome):
1. L-Glutamine <=> Carbamoyl phosphate. 2 ATP + L-Glutamine + HCO3- + H2O <=> 2 ADP + Orthophosphate + L-Glutamate + Carbamoyl phosphate (R00575, EC 6.3.5.5). Catalysed by carbamoyl-phosphate synthase large subunit: PAGR_g3523; carbamoyl-phosphate synthase small subunit: PAGR_g3524.
2. Carbamoyl phosphate <=> N-Carbamoyl-L-aspartate. Carbamoyl phosphate + L-Aspartate <=> Orthophosphate + N-Carbamoyl-L-aspartate (R01397, EC 2.1.3.2). Catalysed by aspartate carbamoyltransferase catalytic subunit: PAGR_g3689; aspartate carbamoyltransferase regulatory subunit: PAGR_g3690.
3. N-Carbamoyl-L-aspartate <=> (S)-Dihydroorotate. (S)-Dihydroorotate + H2O <=> N-Carbamoyl-L-aspartate (R01993, EC 3.5.2.3). Catalysed by dihydroorotase: PAGR_g0549, PAGR_g1075, PAGR_g2692.
4. (S)-Dihydroorotate <=> Orotate. (S)-Dihydroorotate + Quinone <=> Orotate + Hydroquinone (R01868, EC 1.3.5.2). Catalysed by dihydroorotate dehydrogenase: PAGR_g2766.
5. Orotate + 5-Phospho-alpha-D-ribose 1-diphosphate <=> Orotidine 5'-phosphate. Orotidine 5'-phosphate + Diphosphate <=> Orotate + 5-Phospho-alpha-D-ribose 1-diphosphate (R01870, EC 2.4.2.10). Catalysed by orotate phosphoribosyltransferase: PAGR_g0124.
6. Orotidine 5'-phosphate <=> UMP. Orotidine 5'-phosphate <=> UMP + CO2 (R00965, EC 4.1.1.23). Catalysed by orotidine-5'-phosphate decarboxylase: PAGR_g2047.

Glyoxylate cycle (module M00012, complete in this genome):
1. Acetyl-CoA + Oxaloacetate <=> Citrate. Reaction R00351 (PAGR_g2989), as in step 1 of module M00009.
2. Citrate <=> cis-Aconitate. Reaction R01325 (PAGR_g3450, PAGR_g2042), as in step 2 of module M00009.
3. cis-Aconitate <=> Isocitrate. Reaction R01900 (PAGR_g3450, PAGR_g2042), as in step 2 of module M00009.
4. Isocitrate <=> Glyoxylate. Isocitrate <=> Succinate + Glyoxylate (R00479, EC 4.1.3.1). Catalysed by isocitrate/methylisocitrate lyase: PAGR_g4041.
5. Acetyl-CoA + Glyoxylate <=> (S)-Malate. (S)-Malate + CoA <=> Acetyl-CoA + H2O + Glyoxylate (R00472, EC 2.3.3.9). Catalysed by malate synthase: PAGR_g4042.
6. (S)-Malate <=> Oxaloacetate. Reaction R00342 (PAGR_g0485), as in step 10 of module M00009.

Lycopene biosynthesis, geranylgeranyl-PP => lycopene (module M00097, complete in this genome):
1. Geranylgeranyl diphosphate <=> Prephytoene diphosphate. 2 Geranylgeranyl diphosphate <=> Diphosphate + Prephytoene diphosphate (R02065, EC 2.5.1.32). Catalysed by 15-cis-phytoene synthase: PAGR_p230.
2. Prephytoene diphosphate <=> 15-cis-Phytoene. Prephytoene diphosphate <=> Diphosphate + 15-cis-Phytoene (R04218, EC 2.5.1.32). Catalysed by 15-cis-phytoene synthase: PAGR_p230.
3. 15-cis-Phytoene <=> 15,9'-dicis-Phytofluene. Reaction R09653. No gene is listed for this step.
4. 15,9'-dicis-Phytofluene <=> 9,15,9'-tricis-zeta-Carotene. Reaction R09654. No gene is listed for this step.
5. 9,15,9'-tricis-zeta-Carotene <=> 9,9'-dicis-zeta-Carotene. Reaction R09655. No gene is listed for this step.
6. 9,9'-dicis-zeta-Carotene <=> 7,9,9'-tricis-Neurosporene. Reaction R09656. No gene is listed for this step.
7. 7,9,9'-tricis-Neurosporene <=> 7,9,7',9'-tetracis-Lycopene. Reaction R09658. No gene is listed for this step.
8. 7,9,7',9'-tetracis-Lycopene <=> Lycopene. Reaction R07512. No gene is listed for this step.
9. From the product of step 2: 15-cis-Phytoene <=> all-trans-Phytofluene. 15-cis-Phytoene + Acceptor <=> all-trans-Phytofluene + Reduced acceptor (R09692, EC 1.3.99.28, 1.3.99.29, 1.3.99.31). Catalysed by phytoene desaturase: PAGR_p228.
10. all-trans-Phytofluene <=> all-trans-zeta-Carotene. all-trans-Phytofluene + Acceptor <=> all-trans-zeta-Carotene + Reduced acceptor (R04787, EC 1.3.99.28, 1.3.99.29, 1.3.99.31). Catalysed by phytoene desaturase: PAGR_p228.
11. all-trans-zeta-Carotene <=> all-trans-Neurosporene. all-trans-zeta-Carotene + Reduced acceptor + Oxygen <=> all-trans-Neurosporene + 2 H2O + Acceptor (R04798, EC 1.3.99.26, 1.3.99.28, 1.3.99.31). Catalysed by phytoene desaturase: PAGR_p228.
12. all-trans-Neurosporene <=> Lycopene. all-trans-Neurosporene + Reduced acceptor + Oxygen <=> Lycopene + Acceptor + 2 H2O (R04800, EC 1.3.99.26, 1.3.99.31). Catalysed by phytoene desaturase: PAGR_p228.

Und-P-alpha-L-Ara4N biosynthesis, UDP-Glc => UDP-L-Ara4FN => Und-P-alpha-L-Ara4N (module M00761, complete in this genome):
1. UDP-glucose <=> UDP-glucuronate. UDP-glucose + H2O + 2 NAD+ <=> UDP-glucuronate + 2 NADH + 2 H+ (R00286, EC 1.1.1.22). Catalysed by UDPglucose 6-dehydrogenase: PAGR_g2000.
2. UDP-glucuronate <=> UDP-L-Ara4O. UDP-glucuronate + NAD+ <=> UDP-L-Ara4O + CO2 + NADH + H+ (R07658, EC 1.1.1.305). Catalysed by UDP-4-amino-4-deoxy-L-arabinose formyltransferase / UDP-glucuronic acid dehydrogenase (UDP-4-keto-hexauronic acid decarboxylating): PAGR_p093.
3. UDP-L-Ara4O <=> UDP-L-Ara4N. UDP-L-Ara4O + L-Glutamate <=> UDP-L-Ara4N + 2-Oxoglutarate (R07659, EC 2.6.1.87). Catalysed by UDP-4-amino-4-deoxy-L-arabinose-oxoglutarate aminotransferase: PAGR_p091.
4. UDP-L-Ara4N <=> UDP-L-Ara4FN. 10-Formyltetrahydrofolate + UDP-L-Ara4N <=> Tetrahydrofolate + UDP-L-Ara4FN (R07660, EC 2.1.2.13). Catalysed by UDP-4-amino-4-deoxy-L-arabinose formyltransferase / UDP-glucuronic acid dehydrogenase (UDP-4-keto-hexauronic acid decarboxylating): PAGR_p093.
5. UDP-L-Ara4FN <=> Undecaprenyl phosphate alpha-L-Ara4FN. UDP-L-Ara4FN + di-trans,poly-cis-Undecaprenyl phosphate <=> Undecaprenyl phosphate alpha-L-Ara4FN + UDP (R07661, EC 2.4.2.53). Catalysed by undecaprenyl-phosphate 4-deoxy-4-formamido-L-arabinose transferase: PAGR_p092.
6. Undecaprenyl phosphate alpha-L-Ara4FN <=> Undecaprenyl phosphate alpha-L-Ara4N. Undecaprenyl phosphate alpha-L-Ara4FN + H2O <=> Undecaprenyl phosphate alpha-L-Ara4N + Formate (R07662, EC 3.5.1.-). Catalysed by undecaprenyl phosphate-alpha-L-ara4FN deformylase: PAGR_p094.

Trehalose biosynthesis, D-glucose-1P => trehalose (module M00565, complete in this genome):
1. D-Glucose 1-phosphate <=> ADP-glucose. ATP + D-Glucose 1-phosphate <=> Diphosphate + ADP-glucose (R00948, EC 2.7.7.27). Catalysed by glucose-1-phosphate adenylyltransferase: PAGR_g0335.
2. ADP-glucose <=> Amylose. ADP-glucose + Amylose <=> ADP + Amylose (R02421, EC 2.4.1.21). Catalysed by starch synthase: PAGR_g0336.
3. Amylose <=> Starch (R02110, EC 2.4.1.18). Catalysed by 1,4-alpha-glucan branching enzyme: PAGR_g0333.
4. Starch <=> Maltodextrin. Starch + n H2O <=> (n+1) Maltodextrin (R11261, EC 3.2.1.68). Catalysed by isoamylase: PAGR_g2359.
